One subsystem of AGORA2 Enterococcus faecalis Pan7, a genome-scale metabolic model of Enterococcus faecalis Pan7, version 2.01: 4 reactions and 5 genes.

1. Dimethylallyltranstransferase, EC 2.5.1.1
   Dimethylallyl diphosphate + Isopentenyl diphosphate => Geranyl diphosphate + Diphosphate  (cytosol)
   Genes: UMQ_RS08350 and unknown genes
   Rhea 22411; KEGG R01658; MetaNetX MNXR97512

2. Geranyltranstransferase, EC 2.5.1.10
   Geranyl diphosphate + Isopentenyl diphosphate => Farnesyl diphosphate + Diphosphate  (cytosol)
   Genes: unknown genes and UMQ_RS08350 and unknown gene
   Rhea 19364; KEGG R02003; MetaNetX MNXR99634

3. Farnesyltranstransferase, EC 2.5.1.29
   Farnesyl diphosphate + Isopentenyl diphosphate => 2-trans,6-trans,10-trans-geranylgeranyl diphosphate(3-) + Diphosphate  (cytosol)
   Genes: (UMQ_RS17865 or UMQ_RS13010) or UMQ_RS17860
   MetaNetX MNXR55435

4. Farnesyltranstransferase (Trans, Trans, Cis-Geranylgeranyl Diphosphate-Generating), EC 2.5.1.-
   Farnesyl diphosphate + Isopentenyl diphosphate => Diphosphate + trans,trans,cis-Geranylgeranyl diphosphate  (cytosol)
   Genes: UMQ_RS14565
   MetaNetX MNXR99666

Genes: UMQ_RS08350, UMQ_RS17865, UMQ_RS13010, UMQ_RS17860, UMQ_RS14565

Subsystem: Cholesterol metabolism